Stanieria-Cyanosphaera (paromita98/RECONSTRUCTION-OF-GENOME-SCALE-METABOLIC-MODEL): adenosine nucleotides degradation II
Organism: Stanieria cyanosphaera
28 reactions and 1 gene.

1. Adenosine 5'-monophosphate phosphohydrolase (rxn00132_c0), EC 3.1.3.5
   H2O + AMP => Phosphate + Adenosine  (cytosol)
   Genes: NC_019748_1_436623_435844
   KEGG R00183; MetaNetX MNXR102037

2. Adenosine aminohydrolase (rxn01137_c0), EC 3.5.4.4
   H2O + H+ + Adenosine => NH3 + Inosine  (cytosol)
   KEGG R01560; MetaNetX MNXR95432

3. inosine:phosphate alpha-D-ribosyltransferase (rxn01358_c0), EC 2.4.2.1
   Phosphate + Inosine <=> Ribose 1-phosphate + HYXN  (cytosol)
   KEGG R01863; MetaNetX MNXR103347

4. Deoxyinosine:orthophosphate ribosyltransferase (rxn01985_c0), EC 2.4.2.1
   Phosphate + Deoxyinosine <=> HYXN + deoxyribose-1-phosphate  (cytosol)
   KEGG R02748; MetaNetX MNXR103348

5. Deoxyguanosine:orthophosphate ribosyltransferase (rxn01446_c0), EC 2.4.2.1
   Phosphate + Deoxyguanosine <=> Guanine + deoxyribose-1-phosphate  (cytosol)
   KEGG R01969; MetaNetX MNXR103346

6. guanosine:phosphate alpha-D-ribosyltransferase (rxn01548_c0), EC 2.4.2.1
   Phosphate + Guanosine <=> Ribose 1-phosphate + Guanine  (cytosol)
   KEGG R02147; MetaNetX MNXR103345

7. Adenosine:phosphate alpha-D-ribosyltransferase (rxn01138_c0), EC 2.4.2.1
   Phosphate + Adenosine <=> Adenine + Ribose 1-phosphate  (cytosol)
   KEGG R01561; MetaNetX MNXR103343

8. Deoxyadenosine:orthophosphate ribosyltransferase (rxn01859_c0), EC 2.4.2.1
   Phosphate + Deoxyadenosine <=> Adenine + deoxyribose-1-phosphate  (cytosol)
   KEGG R02557; MetaNetX MNXR103344

9. deoxyuridine:orthophosphate 2-deoxy-D-ribosyltransferase (rxn01799_c0), EC 2.4.2.1
   Phosphate + Deoxyuridine <=> Uracil + deoxyribose-1-phosphate  (cytosol)
   KEGG R02484; MetaNetX MNXR97818

10. purine-nucleoside:phosphate ribosyltransferase (rxn01684_c0), EC 2.4.2.1
   Phosphate + Nebularine <=> Ribose 1-phosphate + Purine  (cytosol)
   KEGG R08368; MetaNetX MNXR103350

11. Cytidine-5'-monophosphate phosphohydrolase (rxn00363_c0), EC 3.1.3.5
   H2O + CMP => Phosphate + Cytidine  (cytosol)
   Genes: NC_019748_1_436623_435844
   KEGG R00511; MetaNetX MNXR102034

12. Uridine 5'-monophosphate phosphohydrolase (rxn00708_c0), EC 3.1.3.5
   H2O + UMP => Phosphate + Uridine  (cytosol)
   Genes: NC_019748_1_436623_435844
   KEGG R00963; MetaNetX MNXR102032

13. Inosine 5'-monophosphate phosphohydrolase (rxn00831_c0), EC 3.1.3.5
   H2O + IMP => Phosphate + Inosine  (cytosol)
   Genes: NC_019748_1_436623_435844
   KEGG R01126; MetaNetX MNXR102030

14. Guanosine 5'-monophosphate phosphohydrolase (rxn00913_c0), EC 3.1.3.5
   H2O + GMP => Phosphate + Guanosine  (cytosol)
   Genes: NC_019748_1_436623_435844
   KEGG R01227; MetaNetX MNXR100381

15. Thymidylate 5'-phosphohydrolase (rxn01145_c0), EC 3.1.3.5
   H2O + dTMP => Phosphate + Thymidine  (cytosol)
   Genes: NC_019748_1_436623_435844
   KEGG R01569; MetaNetX MNXR102035

16. 2'-Deoxycytidine 5'-monophosphate phosphohydrolase (rxn01218_c0), EC 3.1.3.5
   H2O + dCMP => Phosphate + Deoxycytidine  (cytosol)
   Genes: NC_019748_1_436623_435844
   KEGG R01664; MetaNetX MNXR102033

17. 2'-Deoxyguanosine 5'-monophosphate phosphohydrolase (rxn01445_c0), EC 3.1.3.5
   H2O + dGMP => Phosphate + Deoxyguanosine  (cytosol)
   Genes: NC_019748_1_436623_435844
   KEGG R01968; MetaNetX MNXR102038

18. 2'-Deoxyadenosine 5'-monophosphate phosphohydrolase (rxn01507_c0), EC 3.1.3.5
   H2O + dAMP => Phosphate + Deoxyadenosine  (cytosol)
   Genes: NC_019748_1_436623_435844
   KEGG R02088; MetaNetX MNXR102036

19. Deoxyadenosine aminohydrolase (rxn01858_c0), EC 3.5.4.4
   H2O + H+ + Deoxyadenosine => NH3 + Deoxyinosine  (cytosol)
   KEGG R02556; MetaNetX MNXR97076

20. 2'-Deoxyuridine 5'-monophosphate phosphohydrolase (rxn01521_c0), EC 3.1.3.5
   H2O + dUMP => Phosphate + Deoxyuridine  (cytosol)
   Genes: NC_019748_1_436623_435844
   KEGG R02102; MetaNetX MNXR102028

21. Nicotinamide ribonucleotide phosphohydrolase (rxn01670_c0), EC 3.1.3.5
   H2O + Nicotinamide ribonucleotide => Phosphate + N-Ribosylnicotinamide  (cytosol)
   Genes: NC_019748_1_436623_435844
   KEGG R02323; MetaNetX MNXR101970

22. N-Ribosylnicotinamide:orthophosphate ribosyltransferase (rxn01646_c0), EC 2.4.2.1
   Phosphate + N-Ribosylnicotinamide => H+ + Ribose 1-phosphate + Nicotinamide  (cytosol)
   KEGG R02294; MetaNetX MNXR103048

23. Xanthosine 5'-phosphate phosphohydrolase (rxn01961_c0), EC 3.1.3.5
   H2O + XMP => Phosphate + Xanthosine  (cytosol)
   Genes: NC_019748_1_436623_435844
   KEGG R02719; MetaNetX MNXR102029

24. Xanthosine:orthophosphate ribosyltransferase (rxn01649_c0), EC 2.4.2.1
   Phosphate + Xanthosine => Ribose 1-phosphate + XAN  (cytosol)
   KEGG R02297; MetaNetX MNXR103349

25. Nicotinate D-ribonucleotide phosphohydrolase (rxn02400_c0), EC 3.1.3.5
   H2O + Nicotinate ribonucleotide => Phosphate + Nicotinate D-ribonucleoside  (cytosol)
   Genes: NC_019748_1_436623_435844
   KEGG R03346; MetaNetX MNXR102027

26. Nicotinate D-ribonucleoside:orthophosphate ribosyltransferase (rxn01647_c0), EC 2.4.2.1
   Phosphate + Nicotinate D-ribonucleoside => H+ + Ribose 1-phosphate + Niacin  (cytosol)
   KEGG R02295; MetaNetX MNXR102011

27. 5'-ribonucleotide phosphohydrolase (rxn05050_c0), EC 3.1.3.5
   H2O + 5'-Ribonucleotide => Phosphate + H+ + Ribonucleoside  (cytosol)
   Genes: NC_019748_1_436623_435844
   KEGG R07297; MetaNetX MNXR110972

28. 5'-nucleotidase (dIMP) (rxn09010_c0), EC 3.1.3.5
   H2O + dIMP => Phosphate + Deoxyinosine  (cytosol)
   Genes: NC_019748_1_436623_435844